One subsystem of Lactobacillus brevis DmCS_003 (Tjmoutinho/Lactobacillus), a genome-scale metabolic model of Levilactobacillus brevis: 3 reactions.
The model file names no subsystems; reactions are grouped by the subsystem or pathway that their identifiers have in BiGG, VMH, KEGG or MetaCyc, so a group may be only a fragment of its pathway.

1. rxn03012, EC 3.5.99.-
   L-2-Amino-6-oxopimelate -> H2O + H+ + tetrahydrodipicolinate  (cytosol)

2. UDP-N-acetylmuramoyl-L-alanyl-D-glutamate:(L)-meso-2,6-diaminoheptanedioate gamma-ligase (ADP-forming), EC 6.3.2.13
   ATP + meso-2,6-Diaminopimelate + UDP-N-acetylmuramoyl-L-alanyl-D-glutamate -> ADP + Phosphate + H+ + UDP-N-acetylmuramoyl-L-alanyl-D-gamma-glutamyl-meso-2-6-diaminopimelate  (cytosol)

3. UDP-N-acetylmuramoyl-L-alanyl-D-glutamyl-meso-2,6-diaminoheptanedioate:D-alanyl-D-alanine ligase(ADP-forming), EC 6.3.2.10, 6.3.2.15
   ATP + Ala-Ala + UDP-N-acetylmuramoyl-L-alanyl-D-gamma-glutamyl-meso-2-6-diaminopimelate -> ADP + Phosphate + H+ + UDP-N-acetylmuramoyl-L-alanyl-D-glutamyl-6-carboxy-L-lysyl-D-alanyl- D-alanine  (cytosol)

Subsystem: Lysine biosynthesis